One subsystem of 33029.14 (emmamglass/ProbioticsAndWomensHealth), a genome-scale metabolic model of Anaerococcus hydrogenalis: 9 reactions and 4 genes.
The model file names no subsystems; reactions are grouped by the subsystem or pathway that their identifiers have in BiGG, VMH, KEGG or MetaCyc, so a group may be only a fragment of its pathway.
Identifiers like ped:ING2D1G_1214 are KEGG genes, often of other species, which seem to stand in for this genome's matching genes.

reaction | equation | compartment | EC | gene rule | PMID
Dihydroxy-Acid Dehydratase | 2,3-Dihydroxy-3-methylvalerate -> H2O + 3MOP | cytosol | 4.2.1.9 | ped:ING2D1G_1214 | -
Acetolactate Synthase | Pyruvate + H+ + 2-Oxobutyrate <-> CO2 + 2-Aceto-2-hydroxybutanoate | cytosol | 2.2.1.6 | ped:ING2D1G_1217 or bhan:CGC63_06175 | -
(S)-2-Aceto-2-hydroxybutanoate:NADP+ oxidoreductase (isomerizing) | 2-Aceto-2-hydroxybutanoate <-> (R)-3-Hydroxy-3-methyl-2-oxopentanoate | cytosol | 1.1.1.86, 5.4.99.3 | ped:ING2D1G_1215 | -
(R)-2,3-Dihydroxy-3-methylpentanoate:NADP+ oxidoreductase | NADP + 2,3-Dihydroxy-3-methylvalerate <-> NADPH + H+ + (R)-3-Hydroxy-3-methyl-2-oxopentanoate | cytosol | 1.1.1.86 | ped:ING2D1G_1215 | -
(S)-2-acetolactate pyruvate-lyase (carboxylating) | 2 Pyruvate + H+ -> CO2 + (2S)-2-hydroxy-2-methyl-3-oxobutanoate | cytosol | 2.2.1.6, 4.1.3.18 | ped:ING2D1G_1217 or bhan:CGC63_06175 | -
(R)-2,3-Dihydroxy-3-methylbutanoate:NADP+ oxidoreductase (isomerizing) | NADPH + H+ + (2S)-2-hydroxy-2-methyl-3-oxobutanoate <-> NADP + (2R)-2,3-dihydroxy-3-methylbutanoate | cytosol | 1.1.1.86 | ped:ING2D1G_1215 | -
(R)-2,3-Dihydroxy-3-methylbutanoate hydro-lyase | (2R)-2,3-dihydroxy-3-methylbutanoate -> H2O + 3-Methyl-2-oxobutanoate | cytosol | 4.2.1.9 | ped:ING2D1G_1214 | -
(S)-2-Acetolactate methylmutase | (2S)-2-hydroxy-2-methyl-3-oxobutanoate <-> 2-Oxo-3-hydroxyisovalerate | cytosol | 1.1.1.86, 5.4.99.3 | ped:ING2D1G_1215 | -
(R)-2,3-Dihydroxy-3-methylbutanoate:NADP+ oxidoreductase | NADP + 2,3-Dihydroxy-isovalerate <-> NADPH + H+ + 2-Oxo-3-hydroxyisovalerate | cytosol | 1.1.1.86 | ped:ING2D1G_1215 | -

Subsystem: Valine, leucine and isoleucine biosynthesis